359786.13 (emmamglass/PATHGENN): Glycerophospholipid metabolism
Organism: Staphylococcus aureus subsp. aureus JH9
16 reactions and 21 genes.
The model file names no subsystems; reactions are grouped by the subsystem or pathway that their identifiers have in BiGG, VMH, KEGG or MetaCyc, so a group may be only a fragment of its pathway.
Gene identifiers with a prefix, such as tth:TT_C0815, appear to be sequence matches in KEGG and can belong to other species.

1. Phsophatidyl-L-serine carboxy-lyase, EC 4.1.1.65
   ps_BS + H+ ⇌ CO2 + Phosphatidylethanolamine  (cytosol)
   Genes: tth:TT_C0815 or lbl:LBL_1850 or lst:LSS_02669

2. Phosphatidylethanolamine phosphatidohydrolase, EC 3.1.4.4
   H2O + Phosphatidylethanolamine ⇌ H+ + Aminoethanol + 1,2-diacyl-sn-glycerol 3-phosphate  (cytosol)
   Genes: tbd:Tbd_1474

3. CTP:phosphatidate cytidyltransferase, EC 2.7.7.41
   CTP + 1,2-diacyl-sn-glycerol 3-phosphate ⇌ CDP-diacylglycerol + PPi  (cytosol)
   Genes: sau:SA1104

4. CDPdiacylglycerol:sn-glycerol-3-phosphate 3-phosphatidyltransferase, EC 2.7.8.5
   Glycerol-3-phosphate + CDP-diacylglycerol ⇌ CMP + H+ + Phosphatidylglycerophosphate  (cytosol)
   Genes: sau:SA1126

5. Phosphatidylglycerophosphate phosphohydrolase, EC 3.1.3.27
   Phosphatidylglycerophosphate + H2O ⇌ Phosphate + Phosphatidylglycerol  (cytosol)
   Genes: pit:PIN17_A0288

6. Phosphatidylglycerol cholinephosphohydrolase, EC 3.1.4.3
   Phosphatidylglycerol + H2O ⇌ H+ + Glycerol-3-phosphate + 1,2-Diacyl-sn-glycerol  (cytosol)
   Genes: sah:SaurJH1_2098 or sac:SACOL2003

7. 1.1.1.8-RXN, EC 1.1.1.94
   NAD + Glycerol-3-phosphate ⇌ NADH + H+ + Glycerone-phosphate  (cytosol)
   Genes: sau:SA1306

8. Glycerol-3-Phosphate Dehydrogenase (Nad(P)+)-(Nadp), EC 1.1.1.94
   NADP + Glycerol-3-phosphate ⇌ NADPH + H+ + Glycerone-phosphate  (cytosol)
   Genes: sau:SA1306

9. RXN-6841, EC 1.1.5.3, 1.1.99.5
   FAD + Glycerol-3-phosphate ⇌ Glycerone-phosphate + FADH2  (cytosol)
   Genes: sah:SaurJH1_1386

10. CTP:sn-glycerol-3-phosphate cytidylyltransferase, EC 2.7.7.39
   CTP + Glycerol-3-phosphate ⇌ CDPglycerol + PPi  (cytosol)
   Genes: sau:SA0597

11. Geranylgeranyl Diphosphate:Sn-Glyceryl Phosphate Geranylgeranyltransferase, EC 2.5.1.41
   Glycerol-3-phosphate + Geranylgeranyl diphosphate → sn-3-O-(Geranylgeranyl)glycerol 1-phosphate + PPi + H+  (cytosol)
   Genes: mez:Mtc_2486

12. Phosphatidylethanolamine Ethanolaminephosphohydrolase, EC 3.1.4.3
   H2O + Phosphatidylethanolamine ⇌ Phosphoethanolamine + H+ + 1,2-Diacyl-sn-glycerol  (cytosol)
   Genes: sah:SaurJH1_2098 or sac:SACOL2003

13. cardiolipin synthase, EC 2.7.8.-
   2 Phosphatidylglycerol ⇌ Cardiolipin + Glycerol  (cytosol)
   Genes: sah:SaurJH1_1406 or sau:SA1891

14. Phosphatidylcholine phosphatidohydrolase, EC 3.1.4.4
   Lecithin + H2O ⇌ H+ + Choline + 1,2-diacyl-sn-glycerol 3-phosphate  (cytosol)
   Genes: tbd:Tbd_1474

15. Glycerophosphodiester phosphodiesterase (Glycerophosphoethanolamine), EC 3.1.4.2, 3.1.4.46
   Glycerophosphoethanolamine + H2O → Glycerol-3-phosphate + Aminoethanol + H+  (cytosol)
   Genes: bcf:bcf_13095 or sau:SA0036 or sah:SaurJH1_0218 or sah:SaurJH1_1811 or sau:SA0820 or sau:SA0969

16. Sn-Glycero-3-Phosphocholine Glycerophosphohydrolase, EC 3.1.4.2, 3.1.4.46
   Glycerophosphocholine + H2O → Choline + H+ + Glycerol-3-phosphate  (cytosol)
   Genes: bcf:bcf_13095 or sau:SA0036 or sah:SaurJH1_0218 or sah:SaurJH1_1811 or sau:SA0820 or sau:SA0969